iPN730_etac (itsamit/Lachancea-kluyveri): Pyruvate metabolism
Organism: an organism or community that the file does not name
14 reactions and 13 genes.
The model file names no subsystems; reactions are grouped by the subsystem or pathway that their identifiers have in BiGG, VMH, KEGG or MetaCyc, so a group may be only a fragment of its pathway.

reaction | equation | compartment | EC | gene rule | PMID
acetyl CoA hydrolase mitochondrial irreversible | Acetyl_CoA + H2O -> Acetate + CoA + H plus | mitochondria | 3.1.2.1 | PCCGCIGL_07883 | -
malic enzyme NAD mitochondrial | L_Malate + NAD -> CO2 + NADH + Pyruvate | mitochondria | 1.1.1.38, 1.1.1.39 | PCCGCIGL_00588 | -
L Lactate dehydrogenase cytosolicmitochondrial | 2 Cytochrome c3 plus [mitochondria] + L_Lactate [cytosol] -> 2 Cytochrome c2 plus [mitochondria] + Pyruvate [cytosol] | several | - | PCCGCIGL_06517 or PCCGCIGL_03244 | -
pyruvate decarboxylase acetoin forming | Acetaldehyde + H plus + Pyruvate -> CO2 + (-)-acetoin | cytosol | - | PCCGCIGL_06393 | -
hydroxyacylglutathione hydrolase mitochondrial | H2O + R S Lactoylglutathione -> GSH + H plus + D_Lactate | mitochondria | 3.1.2.6 | PCCGCIGL_05585 | -
D lactate dehydrogenase mitochondrial | 2 Cytochrome c3 plus + D_Lactate -> 2 Cytochrome c2 plus + Pyruvate | mitochondria | 1.1.2.4 | PCCGCIGL_03244 or PCCGCIGL_05036 | -
malate synthase | Acetyl_CoA + Glyoxalate + H2O -> CoA + H plus + L_Malate | peroxisome | 2.3.3.9, 4.1.3.2 | PCCGCIGL_04176 | -
lactoylglutathione lyase | GSH + 2_Oxopropanal -> R S Lactoylglutathione | cytosol | 4.4.1.5 | PCCGCIGL_00131 | -
malate synthase | Acetyl_CoA + Glyoxalate + H2O -> CoA + H plus + L_Malate | cytosol | 2.3.3.9, 4.1.3.2 | PCCGCIGL_04176 | -
L LactaldehydeNADP 1 oxidoreductase | H plus + 2_Oxopropanal + NADPH -> L_Lactaldehyde + NADP | cytosol | 1.1.1.283, 1.2.1.49 | PCCGCIGL_03455 or PCCGCIGL_05604 | -
alcohol dehydrogenase reverse rxn acetaldehyde ethanol | Acetaldehyde + H plus + NADH -> Ethanol + NAD | cytosol | 1.1.1.1, 1.1.1.71 | PCCGCIGL_02504 | -
alcohol dehydrogenase ethanol | Ethanol + NAD -> Acetaldehyde + H plus + NADH | cytosol | 1.1.1.1, 1.1.1.71 | PCCGCIGL_05132 | - Closed in the default model.
malic enzyme NADP mitochondrial | L_Malate + NADP -> CO2 + NADPH + Pyruvate | mitochondria | 1.1.1.40 | PCCGCIGL_00588 | -
homocitrate synthase | Acetyl_CoA + 2_Oxoglutarate + H2O -> CoA + H plus + Homocitrate | mitochondria | - | - | -